Escherichia coli str. K-12 substr. MG1655 (brsynth/rpExtractSink): seed:Alginate metabolism/Fructose6P to GDP mannuronate
Organism: Escherichia coli K-12
3 reactions and 3 genes.
The model file names no subsystems; reactions are grouped by the subsystem or pathway that their identifiers have in BiGG, VMH, KEGG or MetaCyc, so a group may be only a fragment of its pathway.

reaction | equation | compartment | EC | gene rule | PMID
R8C4C5B3C | D-fructose 6-phosphate ⇌ aldehydo-D-mannose 6-phosphate | cytoplasm | 5.3.1.8, 5.3.1.9 | MANA_ECOLI | -
R7BC8D602 | aldehydo-D-mannose 6-phosphate ⇌ D-mannose 1-phosphate | cytoplasm | 5.4.2.2, 5.4.2.8 | MANB_ECOLI | -
R1158A76F | H(+) + GDP + D-mannose 1-phosphate → GDP-alpha-D-mannose + phosphate | cytoplasm | 2.7.7.22, 2.7.7.69 | MANC_ECOLI | -